One subsystem of AGORA2 Erysipelotrichaceae nov ERR1022369, a genome-scale metabolic model of Erysipelotrichaceae nov ERR1022369, version 2.01: 4 reactions and 3 genes.

reaction | equation | compartment | EC | gene rule | PMID
N-acetyl-L,L-diaminopimelate deacetylase | Water + N6-Acetyl-LL-2,6-diaminoheptanedioate <-> LL-2,6-Diaminoheptanedioate + Acetate | cytosol | 3.5.1.47 | ERR1022369.contigs.RAST.CDS.2152 | -
diaminopimelate epimerase | LL-2,6-Diaminoheptanedioate <-> meso-2,6-Diaminoheptanedioate | cytosol | 5.1.1.7 | ERR1022369.contigs.RAST.CDS.2149 | -
diaminopimelate decarboxylase | meso-2,6-Diaminoheptanedioate + proton -> Carbon dioxide + L-lysine | cytosol | 4.1.1.20 | ERR1022369.contigs.RAST.CDS.2151 | -
L-2-Amino-6-oxopimelate conversion to 2,3,4,5-Tetrahydrodipicolinate (spontaneous) | L-2-Amino-6-oxopimelate -> Water + proton + 2,3,4,5-Tetrahydrodipicolinate | cytosol | - | - | -

Genes: ERR1022369.contigs.RAST.CDS.2152, ERR1022369.contigs.RAST.CDS.2151, ERR1022369.contigs.RAST.CDS.2149

Subsystem: Lysine metabolism